A KEGG organism pathway
Organism: Vibrio cholerae O1 M66-2 (Prokaryotes > Bacteria > other Gammaproteobacteria > Vibrio)
The steps and any description are KEGG's general ones. This genome's genes are matched to them by orthology.

Reaction sequence 1:
1) 3-Phospho-D-glycerate => 3-Phosphonooxypyruvate. 3-Phospho-D-glycerate + NAD+ <=> 3-Phosphonooxypyruvate + NADH + H+ (R01513, EC 1.1.1.95). Catalysed by D-3-phosphoglycerate dehydrogenase / 2-oxoglutarate reductase: serA (VCM66_2403), VCM66_A0588.
2) 3-Phosphonooxypyruvate => O-Phospho-L-serine. O-Phospho-L-serine + 2-Oxoglutarate <=> 3-Phosphonooxypyruvate + L-Glutamate (R04173, EC 2.6.1.52). Catalysed by phosphoserine aminotransferase: serC (VCM66_1114).
3) O-Phospho-L-serine => L-Serine. O-Phospho-L-serine + H2O <=> L-Serine + Orthophosphate (R00582, EC 3.1.3.3). Catalysed by phosphoserine phosphatase: serB (VCM66_2268).

Reaction sequence 2 (genes listed for only part of it):
1) Glycine => L-Serine. 5,10-Methylenetetrahydrofolate + Glycine + H2O <=> Tetrahydrofolate + L-Serine (R00945, EC 2.1.2.1). Catalysed by glycine hydroxymethyltransferase: glyA-1 (VCM66_0897), glyA-2 (VCM66_A0277).
2) L-Serine => Hydroxypyruvate. L-Serine + Glyoxylate <=> Hydroxypyruvate + Glycine (R00588, EC 2.6.1.45). Catalysed by alanine-glyoxylate transaminase / serine-glyoxylate transaminase / serine-pyruvate transaminase: VCM66_0377.
3) Hydroxypyruvate => D-Glycerate. D-Glycerate + NAD+ <=> Hydroxypyruvate + NADH + H+ (R01388, EC 1.1.1.29). Catalysed by glycerate dehydrogenase: VCM66_2426.
4) D-Glycerate => 2-Phospho-D-glycerate. Reaction R08572. No gene is listed for this step.
5) 2-Phospho-D-glycerate <=> Phosphoenolpyruvate. 2-Phospho-D-glycerate <=> Phosphoenolpyruvate + H2O (R00658, EC 4.2.1.11). Catalysed by enolase 1/2/3: eno (VCM66_2370).
6) Phosphoenolpyruvate => Oxaloacetate. Orthophosphate + Oxaloacetate <=> H2O + Phosphoenolpyruvate + CO2 (R00345, EC 4.1.1.31). Catalysed by phosphoenolpyruvate carboxylase: ppc (VCM66_2566).
7) Oxaloacetate => (S)-Malate. (S)-Malate + NAD+ <=> Oxaloacetate + NADH + H+ (R00342, EC 1.1.1.37). Catalysed by malate dehydrogenase: mdh (VCM66_0417).
8) (S)-Malate => L-Malyl-CoA. Reaction R01256. No gene is listed for this step.
9) L-Malyl-CoA => Glyoxylate. Reaction R00473. No gene is listed for this step.
10) Glyoxylate => Glycine. Reaction R00588 (VCM66_0377), as in step 2 of reaction sequence 2.

Reaction sequence 3 (genes listed for only part of it):
1) Formaldehyde => Glycerone. Reaction R01440. No gene is listed for this step.
2) Glycerone => Glycerone phosphate. Reaction R01011. No gene is listed for this step.
3) Glycerone phosphate <=> D-Fructose 1,6-bisphosphate. D-Fructose 1,6-bisphosphate <=> Glycerone phosphate + D-Glyceraldehyde 3-phosphate (R01068, EC 4.1.2.13). Catalysed by fructose-bisphosphate aldolase, class II: fbaA (VCM66_0463).
4) D-Fructose 1,6-bisphosphate => D-Fructose 6-phosphate. D-Fructose 1,6-bisphosphate + H2O <=> D-Fructose 6-phosphate + Orthophosphate (R00762, EC 3.1.3.11). Catalysed by fructose-1,6-bisphosphatase II: glpX (VCM66_2608); fructose-1,6-bisphosphatase I: fbp (VCM66_2465).

Further reactions:
- Acetate <=> Acetyl phosphate. ATP + Acetate <=> ADP + Acetyl phosphate (R00315, EC 2.7.2.1). Catalysed by acetate kinase: ackA-2 (VCM66_A0231), ackA-1 (VCM66_1054).
- Acetyl phosphate <=> Acetyl-CoA. Acetyl-CoA + Orthophosphate <=> CoA + Acetyl phosphate (R00230, EC 2.3.1.8). Catalysed by phosphate acetyltransferase: pta (VCM66_1053).
- Acetate <=> Acetyl-CoA. ATP + Acetate + CoA <=> AMP + Diphosphate + Acetyl-CoA (R00235, EC 6.2.1.1). Catalysed by acetyl-CoA synthetase: acs-1 (VCM66_0283).
- (2R)-3-Sulfolactate => 3-Sulfopyruvate. (2R)-3-Sulfolactate + NAD+ <=> 3-Sulfopyruvate + NADH + H+ (R07136, EC 1.1.1.37). Catalysed by malate dehydrogenase: mdh.
- D-Fructose 6-phosphate => D-Fructose 1,6-bisphosphate. ATP + D-Fructose 6-phosphate <=> ADP + D-Fructose 1,6-bisphosphate (R00756, EC 2.7.1.11). Catalysed by 6-phosphofructokinase 1: pfkA (VCM66_2609).
- L-Serine => 5,10-Methylenetetrahydromethanopterin. L-Serine + 5,6,7,8-Tetrahydromethanopterin <=> 5,10-Methylenetetrahydromethanopterin + Glycine + H2O (R09099, EC 2.1.2.1). Catalysed by glycine hydroxymethyltransferase: glyA-1, glyA-2.
- 2-Phospho-D-glycerate <=> 3-Phospho-D-glycerate (R01518, EC 5.4.2.12). Catalysed by 2,3-bisphosphoglycerate-independent phosphoglycerate mutase: yibO (VCM66_0320).
- Formate => CO2. Formate + NAD+ <=> H+ + CO2 + NADH (R00519, EC 1.17.1.9). Catalysed by formate dehydrogenase major subunit: VCM66_1455; formate dehydrogenase iron-sulfur subunit: fdhB (VCM66_1454); formate dehydrogenase subunit gamma: fdnI (VCM66_1453).
- Pyruvate => Phosphoenolpyruvate. ATP + Pyruvate + H2O <=> AMP + Phosphoenolpyruvate + Orthophosphate (R00199, EC 2.7.9.2). Catalysed by pyruvate, water dikinase: ppsA (VCM66_A0946).
- Trimethylamine N-oxide => Trimethylamine. Trimethylamine + 2 Ferricytochrome c + H2O <=> Trimethylamine N-oxide + 2 Ferrocytochrome c + 2 H+ (R02560, EC 1.7.2.3). Catalysed by trimethylamine-N-oxide reductase (cytochrome c): torA (VCM66_1632); trimethylamine-N-oxide reductase (cytochrome c): bisZ (VCM66_1874).

Other genes on the map:
- torC (VCM66_1633): cytochrome c-type protein TorC [K03532]
- torD (VCM66_1660): torD protein [K03533]
- yecK (VCM66_1875): cytochrome c-type protein YecK [K07821]

Name of this pathway: Methane metabolism - Vibrio cholerae O1 M66-2
KEGG pathway vcm00680
Class: Metabolism > Energy metabolism

Methane is metabolized principally by methanotrophs and methanogens in the global carbon cycle. Methanotrophs consume methane as the only source of carbon, while methanogens produce methane as a metabolic byproduct. Methylotrophs, which are microorganisms that can obtain energy for growth by oxidizing one-carbon compounds, such as methanol and methane, are situated between methanotrophs and methanogens. Methanogens can obtain energy for growth by converting a limited number of substrates to methane under anaerobic conditions. Three types of methanogenic pathways are known: CO2 to methane, methanol to methane, and acetate to methane. Methanogens use 2-mercaptoethanesulfonate (CoM; coenzyme M) as the terminal methyl carrier in methanogenesis and have four enzymes for CoM biosynthesis. Coenzyme B-Coenzyme M heterodisulfide reductase (Hdr), requiring for the final reaction steps of methanogenic pathway, is divided into two types: cytoplasmic HdrABC in most methanogens and membrane-bound HdrED in Methanosarcina species. In methanotrophs and methyltrophs methane is oxidized to form formaldehyde, which is at the diverging point for further oxidation to CO2 for energy source and assimilation for biosynthesis. There are three pathways that convert formaldehyde to C2 or C3 compounds: serine pathway, ribulose monophosphate pathway, and xylulose monophosphate pathway. The first two pathways are found in prokaryotes and the third is found in yeast. As a special case of methylotrophs, various amines can be used as carbon sources in trimethylamine metabolism.

Modules complete in this genome:
- Serine biosynthesis, glycerate-3P => serine (M00020)
